SRR9206446.asm1 (Gibbons-Lab/2021_microbiome_course_data): Riboflavin metabolism
Organism: an organism or community that the file does not name
3 reactions and 4 genes.
The model file names no subsystems; reactions are grouped by the subsystem or pathway that their identifiers have in BiGG, VMH, KEGG or MetaCyc, so a group may be only a fragment of its pathway.

1. Acid phosphatase (FMN), EC 3.1.3.102, 3.1.3.2
   FMN C17H19N4O9P + H2O => Phosphate + Riboflavin C17H20N4O6  (cytosol)
   Genes: k141_111_7 or k141_62_13
   Rhea 35587, 35588; KEGG R00548; MetaNetX MNXR95393

2. GTP cyclohydrolase II
   GTP + 3 H2O => 2 5 Diamino 6 hydroxy 4 5 phosphoribosylamino pyrimidine + Formate + 2 H+ + Diphosphate  (cytosol)
   Genes: k141_55_10
   MetaNetX MNXR100454

3. Diaminohydroxyphosphoribosylaminopyrimidine deaminase
   2 5 Diamino 6 hydroxy 4 5 phosphoribosylamino pyrimidine + H2O + H+ => 5-Amino-6-(5'-phosphoribosylamino)uracil + Ammonium  (cytosol)
   Genes: k141_112_24
   MetaNetX MNXR97430